One subsystem of AGORA 1.03 Haemophilus haemolyticus M19501, a genome-scale metabolic model of Haemophilus haemolyticus M19501: 24 reactions and 23 genes.

reaction | equation | compartment | EC | gene rule | PMID
Acetyl Coenzyme A Synthetase | acetate + ATP + Coenzyme A => Acetyl-CoA + AMP + Diphosphate | cytosol | 6.2.1.1 | 1028803.3.peg.1466 | -
pyruvate dehydrogenase (dihydrolipoamide) reversible | S-Acetyldihydrolipoamide + Coenzyme A <=> Acetyl-CoA + dihydrolipoamide | cytosol | 2.3.1.12, 2.3.1.168 | g.23309.CDS.131 | -
Enolase | D-Glycerate 2-phosphate <=> Water + Phosphoenolpyruvate | cytosol | 4.2.1.11 | 1028803.3.peg.1205 | -
Pyruvate Kinase | ADP + proton + Phosphoenolpyruvate => ATP + pyruvate | cytosol | 2.7.1.40 | g.23309.CDS.1613 | -
L-Lactate Dehydrogenase | (S)-lactate + Nicotinamide adenine dinucleotide <=> proton + Nicotinamide adenine dinucleotide - reduced + pyruvate | cytosol | 1.1.1.27 | - | -
pyruvate dehydrogenase (lipoamide) | proton + lipoamide + pyruvate => S-Acetyldihydrolipoamide + carbon dioxide | cytosol | 1.2.4.1 | - | -
fructose-1-phosphate kinase | ATP + D-Fructose 1-phosphate => ADP + D-Fructose 1,6-bisphosphate + proton | cytosol | 2.7.1.56 | 1028803.3.peg.1664 | -
Fructose-Bisphosphate Aldolase | D-Fructose 1,6-bisphosphate <=> Dihydroxyacetone phosphate + Glyceraldehyde 3-phosphate | cytosol | 4.1.2.13 | 1028803.3.peg.535 | -
Triose-Phosphate Isomerase | Dihydroxyacetone phosphate <=> Glyceraldehyde 3-phosphate | cytosol | 5.3.1.1 | 1028803.3.peg.46 | -
Glyceraldehyde-3-Phosphate Dehydrogenase | Glyceraldehyde 3-phosphate + Nicotinamide adenine dinucleotide + hydrogenphosphate <=> 3-Phospho-D-glyceroyl phosphate + proton + Nicotinamide adenine dinucleotide - reduced | cytosol | 1.2.1.12, 1.2.1.59 | 1028803.3.peg.360 | -
Diphosphoglyceromutase | 3-Phospho-D-glyceroyl phosphate <=> 2,3-bisphosphonato-D-glycerate(5-) + proton | cytosol | 5.4.2.4 | g.23309.CDS.1376 | -
Phosphoglycerate Kinase | 3-Phospho-D-glycerate + ATP <=> 3-Phospho-D-glyceroyl phosphate + ADP | cytosol | 2.7.2.3 | 1028803.3.peg.536 | -
Fructose-Bisphosphatase | D-Fructose 1,6-bisphosphate + Water => D-Fructose 6-phosphate + hydrogenphosphate | cytosol | 3.1.3.11 | 1028803.3.peg.1555 or 1028803.3.peg.69 | -
beta-D-Glucose 6-phosphate ketol-isomerase | beta-D-glucose 6-phosphate <=> D-Fructose 6-phosphate | cytosol | 5.3.1.9 | g.23309.CDS.1451 | -
Phosphofructokinase | ATP + D-Fructose 6-phosphate => ADP + D-Fructose 1,6-bisphosphate + proton | cytosol | 2.7.1.11 | 1028803.3.peg.852 | -
Glucose-6-Phosphate Isomerase | D-Glucose 6-phosphate <=> D-Fructose 6-phosphate | cytosol | 5.3.1.9 | 1028803.3.peg.1505 | -
aldose 1-epimerase (glucose), reversible | beta D-glucose <=> D-glucose | cytosol | - | g.23309.CDS.776 or g.23309.CDS.1794 | -
Hexokinase (D-Glucose:ATP) | ATP + D-glucose => ADP + D-Glucose 6-phosphate + proton | cytosol | 2.7.1.1, 2.7.1.2 | - | -
alpha-D-Glucose 6-phosphate ketol-isomerase | D-Glucose 6-phosphate <=> beta-D-glucose 6-phosphate | cytosol | 5.1.3.15, 5.3.1.9 | g.23309.CDS.1451 | -
Phosphoglucomutase | D-Glucose 1-phosphate <=> D-Glucose 6-phosphate | cytosol | 5.4.2.2, 5.4.2.5, 5.4.2.8 | - | -
glucose-1-phosphate adenylyltransferase | ATP + D-Glucose 1-phosphate + proton => ADP alpha-D-glucoside(2-) + Diphosphate | cytosol | 2.7.7.27 | unknown gene and g.23309.CDS.1595 | -
Phosphoenolpyruvate Carboxykinase (GTP) | GTP + Oxaloacetate => carbon dioxide + GDP + Phosphoenolpyruvate | cytosol | - | g.23309.CDS.569 | -
Phosphofructokinase | ATP + D-Tagatose 6-phosphate => ADP + proton + D-Tagatose 1,6-biphosphate | cytosol | 2.7.1.11, 2.7.1.144, 2.7.1.56 | (unknown gene and g.23309.CDS.1563) or g.23309.CDS.772 or g.23309.CDS.250 | -
Phosphoglycerate Mutase | D-Glycerate 2-phosphate <=> 3-Phospho-D-glycerate | cytosol | 5.4.2.1, 5.4.2.11, 5.4.2.12 | 1028803.3.peg.567 | -

Subsystem: Glycolysis/gluconeogenesis